Ubiquinone and other terpenoid-quinone biosynthesis in Staphylococcus aureus subsp aureus MSSA476
Subsystem of AGORA2 Staphylococcus aureus subsp aureus MSSA476, a genome-scale metabolic model of Staphylococcus aureus subsp aureus MSSA476, version 2.01. It holds 24 reactions and 9 genes.

- 4-hydroxybenzoate + all-trans-Octaprenyl diphosphate -> 3-Octaprenyl-4-hydroxybenzoate + Diphosphate in the cytosol. Hydroxybenzoate octaprenyltransferase (EC 2.5.1.39), no gene assigned.
- 3-Octaprenyl-4-hydroxybenzoate + H+ -> 2-Octaprenylphenol + CO2 in the cytosol. Octaprenyl-hydroxybenzoate decarboxylase (EC 4.1.1.-), no gene assigned.
- 2-Octaprenylphenol + 2 ATP + 3 H2O + NAD+ -> 2-Octaprenyl-6-hydroxyphenol + 2 ADP + 3 H+ + NADH + 2 phosphate in the cytosol. 2-Octaprenylphenol hydroxylase (anaerobic), no gene assigned.
- 2-Octaprenyl-6-hydroxyphenol + S-Adenosyl-L-methionine -> 2-Octaprenyl-6-methoxyphenol + S-Adenosyl-L-homocysteine + H+ in the cytosol. 2-octaprenyl-6-hydroxyphenol methylase (EC 2.1.1.222, 2.1.1.64), no gene assigned.
- 2-Octaprenyl-6-methoxyphenol + 2 ATP + 3 H2O + NAD+ -> 2-Octaprenyl-6-methoxy-1,4-benzoquinol + 2 ADP + 3 H+ + NADH + 2 phosphate in the cytosol. 2-octaprenyl-6-methoxyphenol hydroxylase (anaerobic) (EC 1.14.13.-), no gene assigned.
- 2-Octaprenyl-6-methoxy-1,4-benzoquinol + S-Adenosyl-L-methionine -> 2-Octaprenyl-3-methyl-6-methoxy- 1,4-benzoquinol + S-Adenosyl-L-homocysteine + H+ in the cytosol. 2-Octaprenyl-6-methoxy-benzoquinol methylase (EC 2.1.1.201), no gene assigned.
- 2-Octaprenyl-3-methyl-6-methoxy- 1,4-benzoquinol + 2 ATP + 3 H2O + NAD+ -> 2-Octaprenyl-3-methyl-5-hydroxy-6-methoxy-1,4-benzoquinol + 2 ADP + 3 H+ + NADH + 2 phosphate in the cytosol. 2-Octaprenyl-3-methyl-6-methoxy-1,4-benzoquinol hydroxylase (anaerobic) (EC 1.14.13.-), no gene assigned.
- 2-Octaprenyl-3-methyl-5-hydroxy-6-methoxy-1,4-benzoquinol + S-Adenosyl-L-methionine -> S-Adenosyl-L-homocysteine + H+ + Ubiquinol-8 in the cytosol. 3-Dimethylubiquinonol 3-methyltransferase (EC 2.1.1.64), no gene assigned.
- S-Adenosyl-L-homocysteine + Menaquinol 7 + NADP+ -> 2-Demethylmenaquinone 7 + S-Adenosyl-L-methionine + NADPH in the cytosol. S-adenosylmethione,2-demthylmenaquinone methyltransferase (menaquinone 7), no gene assigned.
- 2-Demethylmenaquinone 7 + CO2 + NADH + Diphosphate -> 1,4-Dihydroxy-2-naphthoate + all-trans-Heptaprenyl diphosphate + NAD+ in the cytosol. 1,4-dihydroxy-2-naphthoate polyprenyltransferase (EC 2.5.1.74), no gene assigned.
- 1,4-Dihydroxy-2-naphthoate + all-trans-Octaprenyl diphosphate -> 2-Demethylmenaquinone 8 + CO2 + H+ + Diphosphate in the cytosol. 1,4-dihydroxy-2-naphthoate octaprenyltransferase, encoded by 282459.5.1012.peg.
- 2-Demethylmenaquinone 8 + S-Adenosyl-L-methionine <-> S-Adenosyl-L-homocysteine + H+ + Menaquinone 8 in the cytosol. S-adenosylmethione:2-demthylmenaquinone methyltransferase (menaquinone 8), encoded by 282459.5.1471.peg.
- 1,4-Dihydroxy-2-naphthoate + H+ + all-trans-Octaprenyl diphosphate -> 2-Demethylmenaquinol 8 + CO2 + Diphosphate in the cytosol. 1,4-dihydroxy-2-naphthoate octaprenyltransferase (EC 2.5.1.74), no gene assigned.
- 2-Demethylmenaquinol 8 + S-Adenosyl-L-methionine -> S-Adenosyl-L-homocysteine + H+ + Menaquinol 8 in the cytosol. S-adenosylmethione:2-demthylmenaquinole methyltransferase (menaquinone 8) (EC 2.1.1.163), no gene assigned.
- 2-Oxoglutarate + H+ + Isochorismate <-> 2-Succinyl-6-hydroxy-2,4-cyclohexadiene-1-carboxylate + CO2 + Pyruvate in the cytosol. 2 succinyl 6 hydroxy 2 4 cyclohexadiene 1 carboxylate synthase (EC 4.2.99.20, 2.2.1.9), no gene assigned.
- 2-Succinyl-6-hydroxy-2,4-cyclohexadiene-1-carboxylate -> H2O + o-Succinylbenzoate in the cytosol. O-succinylbenzoate-CoA synthase (EC 4.2.1.-), encoded by 282459.5.1783.peg.
- ATP + CoA + o-Succinylbenzoate -> AMP + Diphosphate + O-Succinylbenzoyl-CoA in the cytosol. o-succinylbenzoate-CoA ligase (EC 6.2.1.26), encoded by 282459.5.1784.peg.
- H+ + O-Succinylbenzoyl-CoA -> 1,4-Dihydroxy-2-naphthoyl-CoA + H2O in the cytosol. 1,4-dihydroxy-2-naphthoyl-CoA synthase, encoded by SAS_RS05190.
- 1,4-Dihydroxy-2-naphthoyl-CoA + H2O -> CoA + 1,4-Dihydroxy-2-naphthoate + H+ in the cytosol. 1,4-dihydroxy-2-naphthoyl-CoA hydrolase, no gene assigned.
- O-Succinylbenzoyl-CoA -> CoA + 1,4-Dihydroxy-2-naphthoate in the cytosol. naphthoate synthase (EC 4.1.3.36), encoded by 282459.5.1016.peg.
- 4-hydroxybenzoate + Pyruvate <-> chorismate in the cytosol. 4-hydroxybenzoate:pyruvate ligase, reversible, no gene assigned.
- chorismate <-> Isochorismate in the cytosol. isochorismate synthase (EC 5.4.99.6), encoded by 282459.5.1013.peg.
- 2-Oxoglutarate + H+ + Isochorismate -> 2-Succinyl-5-enolpyruvyl-6-hydroxy-3-cyclohexene-1-carboxylate + CO2 in the cytosol. 2-succinyl-5-enolpyruvyl-6-hydroxy-3-cyclohexene-1-carboxylic-acid synthase (EC 2.2.1.9), encoded by 282459.5.1014.peg.
- 2-Succinyl-5-enolpyruvyl-6-hydroxy-3-cyclohexene-1-carboxylate -> 2-Succinyl-6-hydroxy-2,4-cyclohexadiene-1-carboxylate + Pyruvate in the cytosol. 2-succinyl-6-hydroxy-2,4-cyclohexadiene-1-carboxylate synthase (EC 4.2.99.20), encoded by 282459.5.1015.peg.